# Fructose and mannose metabolism - Candidatus Nitrosopumilus sp. SW
KEGG pathway niw00051
Organism: Candidatus Nitrosopumilus sp. SW (Prokaryotes > Archaea > Nitrososphaerota > Nitrosopumilus)
The steps and any description are KEGG's general ones. This genome's genes are matched to them by orthology.
Class: Metabolism > Carbohydrate metabolism

GDP-Man biosynthesis, Fru-6P => GDP-Man (module M01000, complete in this genome):
Step 1: D-Fructose 6-phosphate <=> D-Mannose 6-phosphate. D-Mannose 6-phosphate <=> D-Fructose 6-phosphate (R00772, EC 5.3.1.8). Catalysed by glucose/mannose-6-phosphate isomerase: Nisw_04150.
Step 2: D-Mannose 6-phosphate <=> D-Mannose 1-phosphate (R01818, EC 5.4.2.8). Catalysed by phosphomannomutase / phosphoglucomutase: glmM (Nisw_03825).
Step 3: D-Mannose 1-phosphate => GDP-mannose. GTP + D-Mannose 1-phosphate <=> Diphosphate + GDP-mannose (R00885, EC 2.7.7.13). Catalysed by mannose-1-phosphate guanylyltransferase: Nisw_02170, Nisw_02695.

Further reactions:
GDP-mannose => GDP-4-dehydro-6-deoxy-D-mannose. GDP-mannose <=> GDP-4-dehydro-6-deoxy-D-mannose + H2O (R00888, EC 4.2.1.47). Catalysed by GDPmannose 4,6-dehydratase: Nisw_04205.
D-Fructose => D-Fructose 6-phosphate. ATP + D-Fructose <=> ADP + D-Fructose 6-phosphate (R00760, EC 2.7.1.4). Catalysed by fructokinase: Nisw_06020.
D-Fructose 1,6-bisphosphate => D-Fructose 6-phosphate. D-Fructose 1,6-bisphosphate + H2O <=> D-Fructose 6-phosphate + Orthophosphate (R00762, EC 3.1.3.11). Catalysed by fructose 1,6-bisphosphate aldolase/phosphatase: Nisw_08320.
D-Fructose 1,6-bisphosphate <=> D-Glyceraldehyde 3-phosphate. D-Fructose 1,6-bisphosphate <=> Glycerone phosphate + D-Glyceraldehyde 3-phosphate (R01068, EC 4.1.2.13). Catalysed by fructose 1,6-bisphosphate aldolase/phosphatase: Nisw_08320; fructose-bisphosphate aldolase / 2-amino-3,7-dideoxy-D-threo-hept-6-ulosonate synthase: Nisw_02100.
D-Glyceraldehyde 3-phosphate <=> Glycerone phosphate (R01015, EC 5.3.1.1). Catalysed by triosephosphate isomerase (TIM): tpiA (Nisw_08805).
D-Fructose 1-phosphate <=> Glycerone phosphate + D-Glyceraldehyde (R02568, EC 4.1.2.13). Catalysed by fructose 1,6-bisphosphate aldolase/phosphatase: Nisw_08320; fructose-bisphosphate aldolase / 2-amino-3,7-dideoxy-D-threo-hept-6-ulosonate synthase: Nisw_02100.
D-Sorbitol <=> D-Fructose. D-Sorbitol + NAD+ <=> D-Fructose + NADH + H+ (R00875, EC 1.1.1.14). Catalysed by L-iditol 2-dehydrogenase: Nisw_08065.

Modules complete in this genome:
GDP-Man biosynthesis, Fru-6P => GDP-Man (M01000)
